Carbon fixation pathways in prokaryotes - Candidatus Pantoea carbekii
KEGG pathway hhs00720
Organism: Candidatus Pantoea carbekii (Prokaryotes > Bacteria > Enterobacteria > Pantoea)
Derived from the reference map by orthology, which does not show that the pathway is active here.
Class: Metabolism > Energy metabolism

Carbon fixation is an important pathway for autotrophs living in various environments. Plants and cyanobacteria fix CO2 as organic compounds using solar energy mainly by the reductive pentose phosphate cycle (also called Calvin cycle, Calvin-Benson cycle, or Calvin-Benson-Bassham cycle). There are, at least, five additional carbon fixation pathways known to exist in autotrophic bacteria and archaea, which differ in reducing compounds, energy source, and oxygen sensitivity of enzymes. (i) The reductive citric acid cycle (Arnon-Buchanan cycle) is found in microaerophiles and anaerobes, such as green sulfur bacteria. In one complete turn of this cycle, four molecules of CO2 are fixed by the enzymes that are sensitive to oxygen, resulting in the production of one molecule of oxaloacetate, which is itself an intermediate of the cycle. (ii) The reductive acetyl-CoA pathway (Wood-Ljungdahl pathway) is found in strictly anaerobic bacteria and archaea (Proteobacteria, Planctomycetes, Spirochaetes, and Euryarchaeota), some of which are methane-forming. A bifunctional enzyme, carbon monoxide dehydrogenase/acetyl-CoA synthase, catalyzes the reactions from CO2 to CO and from CO2 to a methyl group, and then to generate acetyl-CoA. (iii) The 3-hydroxypropionate bicycle is found in some green non-sulphur bacteria of the family Chloroflexaceae. In one complete turn of this bicycle, three molecules of bicarbonate are converted into one molecule of pyruvate. In addition, this bicycle provides the secondary benefit of useful intermediates for biosynthesis: acetyl-CoA, glyoxylate, and succinyl-CoA. (iv) The hydroxypropionate-hydroxybutyrate cycle is found in aerobic Crenarchaeota, Acidianus, Metallosphaera, and Sulfolobales. Some of the intermediates and the carboxylation reactions are the same as in the 3-hydroxypropionate bicycle. One complete turn of this cycle generates two molecules of acetyl-CoA, one of which is reutilized in the the cycle and the other is removed for cell material biosynthesis. (v) The dicarboxylate-hydroxybutyrate cycle was named after its intermediates: succinate (a kind of dicarboxylate) and hydroxybutyrate. This cycle has been found only in Ignicoccus hospitals, a strictly anaerobic hyperthermophilic archaea. Recent genome study suggests that this cycle may exist in Desulfurococcales (to which Ignicoccus belongs) and Thermoproteales (a taxon close to the origin of archaea). The first half of the cycle, from acetyl-CoA to succinate-CoA, corresponds to the reductive citric acid cycle and the latter half of the cycle, from succinate-CoA to two molecules of acetyl-CoA, corresponds to the hydroxypropionate-hydroxybutyrate cycle.

## Reactions
  Acetyl-CoA => Malonyl-CoA. ATP + Acetyl-CoA + HCO3- <=> ADP + Orthophosphate + Malonyl-CoA (R00742, EC 6.4.1.2). Catalysed by acetyl-CoA carboxylase, biotin carboxylase subunit: accC (HHS_02600); acetyl-CoA carboxylase carboxyl transferase subunit alpha: accA (HHS_04340); acetyl-CoA carboxylase carboxyl transferase subunit beta: accD (HHS_05380); acetyl-CoA carboxylase biotin carboxyl carrier protein: HHS_02610.
  Succinate <=> Fumarate. Quinone + Succinate <=> Hydroquinone + Fumarate (R02164, EC 1.3.5.1). Catalysed by succinate dehydrogenase flavoprotein subunit: sdhA (HHS_07540); succinate dehydrogenase iron-sulfur subunit: sdhB (HHS_07530); succinate dehydrogenase cytochrome b subunit: sdhC (HHS_07560); succinate dehydrogenase membrane anchor subunit: sdhD (HHS_07550).
  Fumarate <=> (S)-Malate. (S)-Malate <=> Fumarate + H2O (R01082, EC 4.2.1.2). Catalysed by fumarate hydratase, class II: fumC (HHS_06360).
  Oxaloacetate => (S)-Malate. (S)-Malate + NAD+ <=> Oxaloacetate + NADH + H+ (R00342, EC 1.1.1.37). Catalysed by malate dehydrogenase: mdh (HHS_02690).
  Succinate => Succinyl-CoA. ATP + Succinate + CoA <=> ADP + Orthophosphate + Succinyl-CoA (R00405, EC 6.2.1.5). Catalysed by succinyl-CoA synthetase alpha subunit: sucD (HHS_07490); succinyl-CoA synthetase beta subunit: sucC (HHS_07500).
  2-Oxoglutarate => Isocitrate. Isocitrate + NADP+ <=> 2-Oxoglutarate + CO2 + NADPH + H+ (R00267, EC 1.1.1.42). Catalysed by isocitrate dehydrogenase: icd (HHS_06690).
  Isocitrate => cis-Aconitate. Isocitrate <=> cis-Aconitate + H2O (R01900, EC 4.2.1.3). Catalysed by aconitate hydratase: acnA (HHS_06280).
  cis-Aconitate => Citrate. Citrate <=> cis-Aconitate + H2O (R01325, EC 4.2.1.3). Catalysed by aconitate hydratase: acnA.
  10-Formyltetrahydrofolate => 5,10-Methenyltetrahydrofolate. 5,10-Methenyltetrahydrofolate + H2O <=> 10-Formyltetrahydrofolate + H+ (R01655, EC 3.5.4.9). Catalysed by methylenetetrahydrofolate dehydrogenase (NADP+) / methenyltetrahydrofolate cyclohydrolase: HHS_07790.
  5,10-Methenyltetrahydrofolate => 5,10-Methylenetetrahydrofolate. 5,10-Methylenetetrahydrofolate + NADP+ <=> 5,10-Methenyltetrahydrofolate + NADPH (R01220, EC 1.5.1.5). Catalysed by methylenetetrahydrofolate dehydrogenase (NADP+) / methenyltetrahydrofolate cyclohydrolase: HHS_07790.
  5,10-Methylenetetrahydrofolate => 5-Methyltetrahydrofolate. 5-Methyltetrahydrofolate + NAD+ <=> 5,10-Methylenetetrahydrofolate + NADH + H+ (R07168, EC 1.5.1.54). Catalysed by methylenetetrahydrofolate reductase (NADH): metF (HHS_01120).
